Latilactobacillus_curvatus_ELA214059_testmultiplegenomes (TheMEMOLab/SalmonMicrobialGenomeAtlas_SMGA): Alanine and aspartate metabolism
Organism: Latilactobacillus curvatus
7 reactions and 7 genes.

reaction | equation | compartment | EC | gene rule | PMID
ASPR: aspartase racemase | D-aspartate <=> L-aspartate | cytosol | 5.1.1.13 | Latilactobacillus_curvatus_ELA214059__testmultiplegenomes.RAST.CDS.106 | -
ASNS1: Asparagine Synthase (Glutamine-Hydrolysing) | L-aspartate + ATP + L-glutamine + Water => AMP + L-asparagine + L-glutamate + proton + Diphosphate | cytosol | 6.3.5.4 | Latilactobacillus_curvatus_ELA214059__testmultiplegenomes.RAST.CDS.1398 | -
r0127: L-Asparagine Amidohydrolase / Cyanoamino Acid Metabolism / Nitrogen Metabolism Ec:3.5.1.1 Ec:3.5.1.38 | L-asparagine + Water => L-aspartate + Ammonium | cytosol | - | Latilactobacillus_curvatus_ELA214059__testmultiplegenomes.RAST.CDS.215 | -
ASP4DC: L-aspartate 4-carboxy-lyase (L-alanine-forming) | L-aspartate + proton <=> L-alanine + Carbon dioxide | cytosol | 4.1.1.12 | Latilactobacillus_curvatus_ELA214059__testmultiplegenomes.RAST.CDS.104 | -
ALAR: Alanine Racemase | L-alanine <=> D-alanine | cytosol | 5.1.1.1 | Latilactobacillus_curvatus_ELA214059__testmultiplegenomes.RAST.CDS.278 or Latilactobacillus_curvatus_ELA214059__testmultiplegenomes.RAST.CDS.106 | -
ALAALA: D-alanine--D-alanine ligase (EC 6.3.2.4) | 2 D-alanine + ATP => ADP + D-Alanyl-D-alanine + proton + hydrogenphosphate | cytosol | - | Latilactobacillus_curvatus_ELA214059__testmultiplegenomes.RAST.CDS.974 | -
ASPTA: Aspartate Transaminase | 2-Oxoglutarate + L-aspartate <=> L-glutamate + Oxaloacetate | cytosol | 2.6.1.1 | Latilactobacillus_curvatus_ELA214059__testmultiplegenomes.RAST.CDS.457 | -

Genes: Latilactobacillus_curvatus_ELA214059__testmultiplegenomes.RAST.CDS.974, Latilactobacillus_curvatus_ELA214059__testmultiplegenomes.RAST.CDS.278, Latilactobacillus_curvatus_ELA214059__testmultiplegenomes.RAST.CDS.106, Latilactobacillus_curvatus_ELA214059__testmultiplegenomes.RAST.CDS.1398, Latilactobacillus_curvatus_ELA214059__testmultiplegenomes.RAST.CDS.104, Latilactobacillus_curvatus_ELA214059__testmultiplegenomes.RAST.CDS.457, Latilactobacillus_curvatus_ELA214059__testmultiplegenomes.RAST.CDS.215